Organism: Homo sapiens
Category: Metabolite Pathway / Metabolic

Summary
A triglyceride (TG, triacylglycerol, TAG, or triacylglyceride) is an ester derived from glycerol and three fatty acids. Triglycerides are the main constituents of body fat in humans and other animals, as well as vegetable fat. They are also present in the blood to enable the bidirectional transference of adipose fat and blood glucose from the liver, and are a major component of human skin oils. (Wikipedia) De novo biosynthesis of triglycerides is also known as the phosphatidic acid pathway, and it is mainly associated with the liver and adipose tissue. All membrane-localized enzymes are coloured dark green in the image. First, dihydroxyacetone phosphate (or glycerone phosphate) from glycolysis is used by the cytosolic enzyme glycerol-3-phosphate dehydrogenase [NAD(+)] to synthesize sn-glycerol 3-phosphate. Second, the mitochondrial outer membrane enzyme glycerol-3-phosphate acyltransferase esterifies an acyl-group to the sn-1 position of sn-glycerol 3-phosphate to form 1-acyl-sn-glycerol 3-phosphate (lysophosphatidic acid or LPA). The next three steps are localized to the endoplasmic reticulum membrane. The enzyme 1-acyl-sn-glycerol-3-phosphate acyltransferase converts LPA into phosphatidic acid (1,2-diacyl-sn-glycerol 3-phosphate) by esterifying an acyl-group to the sn-2 position of the glycerol backbone. Next, magnesium-dependent phosphatidate phosphatase catalyzes the conversion of phosphatidic acid into diacylglycerol. Last, the enzyme diacylglycerol O-acyltransferase synthesizes triacylglycerol from diacylglycerol and a fatty acyl-CoA.

Reactions and transport
1. NADH + Dihydroxyacetone phosphate + Hydrogen Ion => NAD + Glycerol 3-phosphate; enzyme: Glycerol-3-phosphate dehydrogenase [NAD(+)], cytoplasmic (GPD1)
2. Decanoyl-CoA + Glycerol 3-phosphate => Coenzyme A + LPA(10:0/0:0); enzyme: Glycerol-3-phosphate acyltransferase 1, mitochondrial (GPAM)
3. LPA(10:0/0:0) + Decanoyl-CoA => Coenzyme A + PA(10:0/10:0); enzyme: 1-acyl-sn-glycerol-3-phosphate acyltransferase alpha (AGPAT1)
4. Water + PA(10:0/10:0) => DG(10:0/10:0/0:0) + Phosphate; enzyme: Phosphatidate phosphatase LPIN1 (LPIN1)
5. DG(10:0/10:0/0:0) + Isooctadecanoyl-CoA => TG(10:0/10:0/i-18:0) + Coenzyme A; enzyme: Diacylglycerol O-acyltransferase 1 (DGAT1)

Linked pathways
Glycolysis via Dihydroxyacetone phosphate

Proteins
Glycerol-3-phosphate acyltransferase 1, mitochondrial (GPAM, Q9HCL2); Glycerol-3-phosphate dehydrogenase [NAD(+)], cytoplasmic (GPD1, P21695); 1-acyl-sn-glycerol-3-phosphate acyltransferase alpha (AGPAT1, Q99943); Diacylglycerol O-acyltransferase 1 (DGAT1, O75907); Phosphatidate phosphatase LPIN1 (LPIN1, Q14693)

Metabolites
Coenzyme A; DG(10:0/10:0/0:0); Decanoyl-CoA; Dihydroxyacetone phosphate; Glycerol 3-phosphate; Hydrogen Ion; Isooctadecanoyl-CoA; LPA(10:0/0:0); NAD; NADH; PA(10:0/10:0); Phosphate; TG(10:0/10:0/i-18:0); Water

References
PMID 18238778, PMID 21873652, PMID 16214399, PMID 8944226, PMID 24549054, PMID 7772607, PMID 14702039, PMID 17974005

Pathway: De Novo Triacylglycerol Biosynthesis TG(10:0/10:0/i-18:0) (SMP0031712, PW032611)